Pathway: ABC transporters - Rickettsia typhi TH1527
KEGG pathway rtt02010
Organism: Rickettsia typhi TH1527 (Prokaryotes > Bacteria > Alphaproteobacteria > Rickettsia)
Derived from the reference map by orthology, which does not show that the pathway is active here.
Class: Environmental Information Processing > Membrane transport

## Interactions and regulation (reference wiring, genes placed by orthology)
Lipopolysaccharide is linked to the complex of RTTH1527_00015 [wzt] + RTTH1527_00020 [wzm] (relation type not given).
Lipoprotein is linked to the complex of RTTH1527_03330 [lolD] + RTTH1527_03325 [lolC_E_F] (relation type not given).
Lipopolysaccharide is linked to the complex of RTTH1527_02405 [lptB] + RTTH1527_03640 [lptG] + RTTH1527_04135 [lptF] (relation type not given).
Heme is linked to the complex of RTTH1527_03755 [ccmA] + RTTH1527_01260 [ccmB] + RTTH1527_03930 [ccmC] (relation type not given).
Phospholipid is linked to the complex of RTTH1527_00185 [mlaF] + RTTH1527_00190 [mlaE] + RTTH1527_00200 [mlaC] + RTTH1527_03415 [mlaD] (relation type not given).
Zinc cation is linked to the complex of RTTH1527_03950 [znuC] + RTTH1527_02945 [znuB] + RTTH1527_00060 [znuA] (relation type not given).
Biotin is linked to RTTH1527_01535 [bioY] (relation type not given).
Biotin is linked to RTTH1527_01535 [bioY] (relation type not given).

## Genes
RTTH1527_00200: hypothetical protein [K07323]
RTTH1527_03415: ABC transporter substrate binding protein [K02067]
RTTH1527_00190: ABC transporter permease protein [K02066]
RTTH1527_00185: ribonucleotide ABC transporter ATP-binding protein [K02065]
RTTH1527_00060: zinc/manganese ABC transporter substrate binding protein [K09815]
RTTH1527_02945: zinc/manganese ABC transporter permease protein [K09816]
RTTH1527_03950: metal transport ATP-binding protein [K09817; EC 7.2.2.20]
RTTH1527_01535: BioY family protein [K03523]
RTTH1527_00020: O-antigen export system permease protein [K09690]
RTTH1527_00015: O-antigen export system ATP-binding protein [K09691; EC 7.5.2.14]
RTTH1527_03325: lipoprotein releasing system, transmembrane protein [K09808]
RTTH1527_03330: lipoprotein releasing system ATP-binding protein LolD [K09810; EC 7.6.2.-]
RTTH1527_03930: heme exporter protein C [K02195]
RTTH1527_01260: heme exporter protein B [K02194]
RTTH1527_03755: cytochrome c biogenesis protein CcmA [K02193; EC 7.6.2.5]
RTTH1527_04135: hypothetical protein [K07091]
RTTH1527_03640: hypothetical protein [K11720]
RTTH1527_02405: ABC transporter ATP-binding protein [K06861; EC 7.5.2.5]
RTTH1527_01835: lipid A export ATP-binding/permease protein MsbA [K11085; EC 7.5.2.6]
RTTH1527_00960: ABC transporter ATP-binding protein [K24821]
RTTH1527_01485: alkaline proteinase secretion ATP-binding protein [K12536]
